One subsystem of AGORA2 Escherichia coli 75, a genome-scale metabolic model of Escherichia coli 75, version 2.01: 5 reactions and 6 genes.

reaction | equation | compartment | EC | gene rule | PMID
6-phospho-3-hexuloisomerase | D-arabino-6-Phospho-hex-3-ulose <=> D-Fructose 6-phosphate | cytosol | 5.3.1.27 | EC75_RS21345 or WP_001149591.1 | -
alpha,beta-Dihydroxyethyl-TPP:formaldehyde glycolaldehydetransferase | alpha,beta-Dihydroxyethyl-ThDP + formaldehyde <=> glycerone + proton + Thiamine diphosphate | cytosol | - | WP_000006796.1 | -
D-Xylulose-5-phosphate:formaldehyde glycolaldehydetransferase | formaldehyde + D-xylulose 5-phosphate(2-) <=> glycerone + Glyceraldehyde 3-phosphate | cytosol | - | WP_000006796.1 | -
formaldehyde dehydrogenase | hydroxymethylglutathione + Nicotinamide adenine dinucleotide <=> S-formylglutathionate(1-) + proton + Nicotinamide adenine dinucleotide - reduced | cytosol | 1.1.1, 1.1.1.284 | EC75_RS03375 or WP_000842100.1 | -
S-(hydroxymethyl)glutathione:NADP+ oxidoreductase | S-(hydroxymethyl)glutathione(1-) + Nicotinamide adenine dinucleotide phosphate <=> S-formylglutathionate(1-) + proton + Nicotinamide adenine dinucleotide phosphate - reduced | cytosol | 1.1.1.284 | WP_000646172.1 or (EC75_RS03375 or WP_000842100.1) | -

Genes: EC75_RS21345, WP_001149591.1, WP_000006796.1, EC75_RS03375, WP_000842100.1, WP_000646172.1

Subsystem: Methane metabolism